# Biosynthesis of cofactors - Atopobium sp. oral taxon 416
KEGG pathway atb01240
Organism: Atopobium sp. oral taxon 416 (Prokaryotes > Bacteria > Actinomycetota > Atopobium)
Genes are placed on KEGG's reference pathway by orthology. The organism may not use every step.
Class: Pathway map

NAD biosynthesis, aspartate => quinolinate => NAD (module M00115, complete in this genome)
1) L-Aspartate => Iminoaspartate. L-Aspartate + Oxygen <=> Iminoaspartate + Hydrogen peroxide (R00481, EC 1.4.3.16). Catalysed by L-aspartate oxidase: J4859_09200.
2) Iminoaspartate => Quinolinate. Quinolinate + 2 H2O + Orthophosphate <=> Iminoaspartate + Glycerone phosphate (R04292, EC 2.5.1.72). Catalysed by quinolinate synthase: nadA (J4859_09195).
3) Quinolinate => Nicotinate D-ribonucleotide. Nicotinate D-ribonucleotide + Diphosphate + CO2 <=> Quinolinate + 5-Phospho-alpha-D-ribose 1-diphosphate (R03348, EC 2.4.2.19). Catalysed by nicotinate-nucleotide pyrophosphorylase (carboxylating): nadC (J4859_09205).
4) Nicotinate D-ribonucleotide => Deamino-NAD+. ATP + Nicotinate D-ribonucleotide <=> Diphosphate + Deamino-NAD+ (R03005, EC 2.7.7.18). Catalysed by nicotinate-nucleotide adenylyltransferase: nadD (J4859_09525).
5) Deamino-NAD+ => NAD+. ATP + Deamino-NAD+ + L-Glutamine + H2O <=> AMP + Diphosphate + NAD+ + L-Glutamate (R00257, EC 6.3.5.1). Catalysed by NAD+ synthase (glutamine-hydrolysing): J4859_06445, J4859_14140.

Coenzyme A biosynthesis, pantothenate => CoA (module M00120, complete in this genome)
1) Pantothenate => D-4'-Phosphopantothenate. ATP + Pantothenate <=> ADP + D-4'-Phosphopantothenate (R03018, EC 2.7.1.33). Catalysed by type III pantothenate kinase: J4859_10580, J4859_15010.
2) D-4'-Phosphopantothenate => (R)-4'-Phosphopantothenoyl-L-cysteine. CTP + D-4'-Phosphopantothenate + L-Cysteine <=> CMP + Diphosphate + (R)-4'-Phosphopantothenoyl-L-cysteine (R04231, EC 6.3.2.5). Catalysed by phosphopantothenoylcysteine decarboxylase / phosphopantothenate---cysteine ligase: coaBC (J4859_09025).
3) (R)-4'-Phosphopantothenoyl-L-cysteine => Pantetheine 4'-phosphate. (R)-4'-Phosphopantothenoyl-L-cysteine <=> Pantetheine 4'-phosphate + CO2 (R03269, EC 4.1.1.36). Catalysed by phosphopantothenoylcysteine decarboxylase / phosphopantothenate---cysteine ligase: coaBC.
4) Pantetheine 4'-phosphate => Dephospho-CoA. ATP + Pantetheine 4'-phosphate <=> Diphosphate + Dephospho-CoA (R03035, EC 2.7.7.3). Catalysed by pantetheine-phosphate adenylyltransferase: coaD (J4859_07430).
5) Dephospho-CoA => CoA. ATP + Dephospho-CoA <=> ADP + CoA (R00130, EC 2.7.1.24). Catalysed by dephospho-CoA kinase: coaE (J4859_11900).

De novo pyrimidine biosynthesis, glutamine (+ PRPP) => UMP (module M00051, partly present)
1) L-Glutamine => Carbamoyl phosphate. 2 ATP + L-Glutamine + HCO3- + H2O <=> 2 ADP + Orthophosphate + L-Glutamate + Carbamoyl phosphate (R00575, EC 6.3.5.5). Catalysed by carbamoyl-phosphate synthase large subunit: carB (J4859_07625); carbamoyl-phosphate synthase small subunit: carA (J4859_07620).
2) Carbamoyl phosphate => N-Carbamoyl-L-aspartate. Carbamoyl phosphate + L-Aspartate <=> Orthophosphate + N-Carbamoyl-L-aspartate (R01397, EC 2.1.3.2). Catalysed by aspartate carbamoyltransferase catalytic subunit: J4859_08475.
3) N-Carbamoyl-L-aspartate => (S)-Dihydroorotate. (S)-Dihydroorotate + H2O <=> N-Carbamoyl-L-aspartate (R01993, EC 3.5.2.3). Catalysed by dihydroorotase: J4859_08480.
4) (S)-Dihydroorotate => Orotate. (S)-Dihydroorotate + NAD+ <=> Orotate + H+ + NADH (R01869, EC 1.3.1.14). Catalysed by dihydroorotate dehydrogenase electron transfer subunit: J4859_08485; dihydroorotate dehydrogenase (NAD+) catalytic subunit: J4859_08490.
5) Orotate + 5-Phospho-alpha-D-ribose 1-diphosphate => Orotidine 5'-phosphate. Orotidine 5'-phosphate + Diphosphate <=> Orotate + 5-Phospho-alpha-D-ribose 1-diphosphate (R01870, EC 2.4.2.10). Catalysed by orotate phosphoribosyltransferase: pyrE (J4859_03100).
6) Orotidine 5'-phosphate => UMP. Orotidine 5'-phosphate <=> UMP + CO2 (R00965, EC 4.1.1.23). Catalysed by orotidine-5'-phosphate decarboxylase: pyrF (J4859_08495).

Pimeloyl-ACP biosynthesis, BioC-BioH pathway, malonyl-ACP => pimeloyl-ACP (module M00572, partly present)
1) Malonyl-[acyl-carrier protein] => Malonyl-[acp] methyl ester. Reaction R09543. No gene is listed for this step.
2) Malonyl-[acp] methyl ester => 3-Ketoglutaryl-[acp] methyl ester. Malonyl-[acp] methyl ester + Malonyl-[acyl-carrier protein] <=> 3-Ketoglutaryl-[acp] methyl ester + CO2 + Acyl-carrier protein (R10115, EC 2.3.1.179). Catalysed by 3-oxoacyl-[acyl-carrier-protein] synthase II: fabF (J4859_01015).
3) 3-Ketoglutaryl-[acp] methyl ester => 3-Hydroxyglutaryl-[acp] methyl ester. 3-Ketoglutaryl-[acp] methyl ester + NADPH + H+ <=> 3-Hydroxyglutaryl-[acp] methyl ester + NADP+ (R10116, EC 1.1.1.100). Catalysed by 3-oxoacyl-[acyl-carrier protein] reductase: fabG (J4859_01010).
4) 3-Hydroxyglutaryl-[acp] methyl ester => Enoylglutaryl-[acp] methyl ester. 3-Hydroxyglutaryl-[acp] methyl ester <=> Enoylglutaryl-[acp] methyl ester + H2O (R10117, EC 4.2.1.59). Catalysed by 3-hydroxyacyl-[acyl-carrier-protein] dehydratase: J4859_01025.
5) Enoylglutaryl-[acp] methyl ester => Glutaryl-[acp] methyl ester. Reaction R10118. No gene is listed for this step.
6) Glutaryl-[acp] methyl ester => 3-Ketopimeloyl-[acp] methyl ester. Glutaryl-[acp] methyl ester + Malonyl-[acyl-carrier protein] <=> 3-Ketopimeloyl-[acp] methyl ester + CO2 + Acyl-carrier protein (R10119, EC 2.3.1.179). Catalysed by 3-oxoacyl-[acyl-carrier-protein] synthase II: fabF.
7) 3-Ketopimeloyl-[acp] methyl ester => 3-Hydroxypimeloyl-[acp] methyl ester. 3-Ketopimeloyl-[acp] methyl ester + NADPH + H+ <=> 3-Hydroxypimeloyl-[acp] methyl ester + NADP+ (R10120, EC 1.1.1.100). Catalysed by 3-oxoacyl-[acyl-carrier protein] reductase: fabG.
8) 3-Hydroxypimeloyl-[acp] methyl ester => Enoylpimeloyl-[acp] methyl ester. 3-Hydroxypimeloyl-[acp] methyl ester <=> Enoylpimeloyl-[acp] methyl ester + H2O (R10121, EC 4.2.1.59). Catalysed by 3-hydroxyacyl-[acyl-carrier-protein] dehydratase: J4859_01025.
9) Enoylpimeloyl-[acp] methyl ester => Pimeloyl-[acyl-carrier protein] methyl ester. Reaction R10122. No gene is listed for this step.
10) Pimeloyl-[acyl-carrier protein] methyl ester => Pimeloyl-[acyl-carrier protein]. Reaction R09725. No gene is listed for this step.

Adenine ribonucleotide biosynthesis, IMP => ADP,ATP (module M00049, partly present)
1) IMP => N6-(1,2-Dicarboxyethyl)-AMP. GTP + IMP + L-Aspartate <=> GDP + Orthophosphate + N6-(1,2-Dicarboxyethyl)-AMP (R01135, EC 6.3.4.4). Catalysed by adenylosuccinate synthase: J4859_00435.
2) N6-(1,2-Dicarboxyethyl)-AMP => AMP. N6-(1,2-Dicarboxyethyl)-AMP <=> Fumarate + AMP (R01083, EC 4.3.2.2). Catalysed by adenylosuccinate lyase: J4859_00245.
3) AMP => ADP. ATP + AMP <=> 2 ADP (R00127, EC 2.7.4.3). Catalysed by adenylate kinase: J4859_02235.
4) ADP => ATP. Reaction R00331. No gene is listed for this step.

Pyrimidine ribonucleotide biosynthesis, UMP => UDP/UTP,CDP/CTP (module M00052, partly present)
1) UMP <=> UDP. ATP + UMP <=> ADP + UDP (R00158, EC 2.7.4.22). Catalysed by uridylate kinase: J4859_09370.
2) UDP <=> UTP. Reaction R00156. No gene is listed for this step.
3) UTP => CTP. ATP + UTP + Ammonia <=> ADP + Orthophosphate + CTP (R00571, EC 6.3.4.2). Catalysed by CTP synthase: J4859_06685. Alternatively: ATP + UTP + L-Glutamine + H2O <=> ADP + Orthophosphate + CTP + L-Glutamate (R00573, EC 6.3.4.2). Catalysed by CTP synthase: J4859_06685.
4) CTP <=> CDP. Reaction R00570. No gene is listed for this step.

C1-unit interconversion, prokaryotes (module M00140, partly present)
1) Tetrahydrofolate => 5,10-Methylenetetrahydrofolate. Reaction R00945. No gene is listed for this step.
2) 5,10-Methylenetetrahydrofolate <=> 5,10-Methenyltetrahydrofolate. 5,10-Methylenetetrahydrofolate + NADP+ <=> 5,10-Methenyltetrahydrofolate + NADPH (R01220, EC 1.5.1.5). Catalysed by methylenetetrahydrofolate dehydrogenase (NADP+) / methenyltetrahydrofolate cyclohydrolase: J4859_07685.
3) 5,10-Methenyltetrahydrofolate <=> 10-Formyltetrahydrofolate. 5,10-Methenyltetrahydrofolate + H2O <=> 10-Formyltetrahydrofolate + H+ (R01655, EC 3.5.4.9). Catalysed by methylenetetrahydrofolate dehydrogenase (NADP+) / methenyltetrahydrofolate cyclohydrolase: J4859_07685; methenyltetrahydrofolate cyclohydrolase: J4859_07680.
4) 10-Formyltetrahydrofolate => Tetrahydrofolate. Tetrahydrofolate + Formate + ATP <=> ADP + Orthophosphate + 10-Formyltetrahydrofolate (R00943, EC 6.3.4.3). Catalysed by formate--tetrahydrofolate ligase: J4859_07675.

Thiamine biosynthesis, archaea, AIR (+ NAD+) => TMP/TPP (module M00896, partly present)
1) Glycine + NAD+ => ADP-5-ethyl-4-methylthiazole-2-carboxylate. Reaction R12026. No gene is listed for this step.
2) ADP-5-ethyl-4-methylthiazole-2-carboxylate => 2-(2-Carboxy-4-methylthiazol-5-yl)ethyl phosphate. Reaction R10711. No gene is listed for this step.
3) New starting compound: Aminoimidazole ribotide => 4-Amino-2-methyl-5-(phosphooxymethyl)pyrimidine. Aminoimidazole ribotide + S-Adenosyl-L-methionine <=> 4-Amino-2-methyl-5-(phosphooxymethyl)pyrimidine + 5'-Deoxyadenosine + L-Methionine + Formate + CO (R03472, EC 4.1.99.17). Catalysed by phosphomethylpyrimidine synthase: thiC (J4859_04405).
4) 4-Amino-2-methyl-5-(phosphooxymethyl)pyrimidine => 4-Amino-5-hydroxymethyl-2-methylpyrimidine diphosphate. ATP + 4-Amino-2-methyl-5-(phosphooxymethyl)pyrimidine <=> ADP + 4-Amino-5-hydroxymethyl-2-methylpyrimidine diphosphate (R04509, EC 2.7.4.7). Catalysed by hydroxymethylpyrimidine/phosphomethylpyrimidine kinase: thiD (J4859_04420), thiD (J4859_06050).
5) 4-Amino-5-hydroxymethyl-2-methylpyrimidine diphosphate + 2-(2-Carboxy-4-methylthiazol-5-yl)ethyl phosphate => Thiamin monophosphate. 4-Amino-5-hydroxymethyl-2-methylpyrimidine diphosphate + 2-(2-Carboxy-4-methylthiazol-5-yl)ethyl phosphate <=> Thiamin monophosphate + Diphosphate + CO2 (R10712, EC 2.5.1.3). Catalysed by thiamine-phosphate pyrophosphorylase: thiE (J4859_04415), J4859_06060.
6) Thiamin monophosphate => Thiamin diphosphate. Reaction R00617. No gene is listed for this step.

Further reactions
- Sirohydrochlorin => Cobalt-sirohydrochlorin. Sirohydrochlorin + Cobalt ion <=> Cobalt-sirohydrochlorin + 2 H+ (R05807, EC 4.99.1.3). Catalysed by sirohydrochlorin cobaltochelatase: J4859_04360.
- Riboflavin => FMN. ATP + Riboflavin <=> ADP + FMN (R00549, EC 2.7.1.26). Catalysed by riboflavin kinase / FMN adenylyltransferase: ribF (J4859_08405).
- FMN => FAD. ATP + FMN <=> Diphosphate + FAD (R00161, EC 2.7.7.2). Catalysed by riboflavin kinase / FMN adenylyltransferase: ribF.
- Adenylyl-[sulfur-carrier protein] => Thiocarboxy-[sulfur-carrier protein]. [Enzyme]-S-sulfanylcysteine + Adenylyl-[sulfur-carrier protein] + Reduced acceptor <=> AMP + Thiocarboxy-[sulfur-carrier protein] + [Enzyme]-cysteine + Acceptor (R07461, EC 2.8.1.4). Catalysed by tRNA uracil 4-sulfurtransferase: thiI (J4859_08515).
- D-Fructose 6-phosphate => D-Mannose 6-phosphate. D-Mannose 6-phosphate <=> D-Fructose 6-phosphate (R00772, EC 5.3.1.8). Catalysed by mannose-6-phosphate isomerase: J4859_12075.
- 6-(Hydroxymethyl)-7,8-dihydropterin => Dihydropteroate. 6-(Hydroxymethyl)-7,8-dihydropterin + 4-Aminobenzoate <=> Dihydropteroate + H2O (R03066, EC 2.5.1.15). Catalysed by dihydropteroate synthase: folP (J4859_15020).
- 6-Hydroxymethyl-7,8-dihydropterin diphosphate => Dihydropteroate. 6-Hydroxymethyl-7,8-dihydropterin diphosphate + 4-Aminobenzoate <=> Diphosphate + Dihydropteroate (R03067, EC 2.5.1.15). Catalysed by dihydropteroate synthase: folP.
- Dihydropteroate => Dihydrofolate. ATP + Dihydropteroate + L-Glutamate <=> ADP + Orthophosphate + Dihydrofolate (R02237, EC 6.3.2.12, 6.3.2.17). Catalysed by dihydrofolate synthase / folylpolyglutamate synthase: J4859_07695.
- Dihydrofolate <=> Tetrahydrofolate. Tetrahydrofolate + NAD+ <=> Dihydrofolate + NADH + H+ (R00936, EC 1.5.1.3). Catalysed by dihydrofolate reductase: J4859_07855.
- Dihydrofolate <=> Tetrahydrofolate. Tetrahydrofolate + NADP+ <=> Dihydrofolate + NADPH + H+ (R00939, EC 1.5.1.3). Catalysed by dihydrofolate reductase: J4859_07855.
- D-Glucose 1-phosphate => UDP-glucose. UTP + D-Glucose 1-phosphate <=> Diphosphate + UDP-glucose (R00289, EC 2.7.7.9). Catalysed by UTP--glucose-1-phosphate uridylyltransferase: J4859_14710.
- beta-D-Glucuronoside => D-Glucuronate. H2O + beta-D-Glucuronoside <=> D-Glucuronate + Alcohol (R01478, EC 3.2.1.31). Catalysed by beta-glucuronidase: uidA (J4859_10810).
- 2-Oxo-3-hydroxy-4-phosphobutanoate <=> O-Phospho-4-hydroxy-L-threonine. O-Phospho-4-hydroxy-L-threonine + 2-Oxoglutarate <=> 2-Oxo-3-hydroxy-4-phosphobutanoate + L-Glutamate (R05085, EC 2.6.1.52). Catalysed by phosphoserine aminotransferase: serC (J4859_09855).
- (2R)-O-Phospho-3-sulfolactate => (2R)-3-Sulfolactate. (2R)-O-Phospho-3-sulfolactate + H2O <=> (2R)-3-Sulfolactate + Orthophosphate (R05789, EC 3.1.3.71). Catalysed by 2-phosphosulfolactate phosphatase: J4859_05615.
- L-Valine <=> 3-Methyl-2-oxobutanoic acid. L-Valine + 2-Oxoglutarate <=> 3-Methyl-2-oxobutanoic acid + L-Glutamate (R01214, EC 2.6.1.42). Catalysed by branched-chain amino acid aminotransferase: J4859_12185.
- (R)-Pantoate + beta-Alanine => Pantothenate. ATP + (R)-Pantoate + beta-Alanine <=> AMP + Diphosphate + Pantothenate (R02473, EC 6.3.2.1). Catalysed by pantoate ligase / CMP/dCMP kinase: J4859_09065.
- GTP => (8S)-3',8-Cyclo-7,8-dihydroguanosine 5'-triphosphate. GTP + S-Adenosyl-L-methionine + Reduced acceptor <=> (8S)-3',8-Cyclo-7,8-dihydroguanosine 5'-triphosphate + 5'-Deoxyadenosine + L-Methionine + Acceptor (R09394, EC 4.1.99.22). Catalysed by GTP 3',8-cyclase: moaA (J4859_05130).
- Molybdopterin => Adenylated molybdopterin. ATP + Molybdopterin <=> Diphosphate + Adenylated molybdopterin (R09726, EC 2.7.7.75). Catalysed by molybdopterin adenylyltransferase: J4859_05150.
- 3-Aminopropanal => beta-Alanine. 3-Aminopropanal + NAD+ + H2O <=> beta-Alanine + NADH + H+ (R00904, EC 1.2.1.3). Catalysed by aldehyde dehydrogenase (NAD+): J4859_04185.
- L-Glutamate => gamma-L-Glutamyl-L-cysteine. ATP + L-Glutamate + L-Cysteine <=> ADP + Orthophosphate + gamma-L-Glutamyl-L-cysteine (R00894, EC 6.3.2.2). Catalysed by glutamate---cysteine ligase: J4859_10490.
- D-Ribose 5-phosphate + D-Glyceraldehyde 3-phosphate + L-Glutamine => Pyridoxal phosphate. D-Ribose 5-phosphate + D-Glyceraldehyde 3-phosphate + L-Glutamine <=> Pyridoxal phosphate + L-Glutamate + 3 H2O + Orthophosphate (R10089, EC 4.3.3.6). Catalysed by pyridoxal 5'-phosphate synthase pdxS subunit: pdxS (J4859_07545); pyridoxal 5'-phosphate synthase pdxT subunit: pdxT (J4859_07540).
- GTP => 7,8-Dihydroneopterin 3'-triphosphate. GTP + H2O <=> 7,8-Dihydroneopterin 3'-triphosphate + Formate (R00424, EC 3.5.4.16). Catalysed by GTP cyclohydrolase IA: folE (J4859_07690).
- 7,8-Dihydroneopterin 3'-triphosphate => 6-Pyruvoyltetrahydropterin. 7,8-Dihydroneopterin 3'-triphosphate <=> 6-Pyruvoyltetrahydropterin + Triphosphate (R04286, EC 4.2.3.12). Catalysed by 6-pyruvoyltetrahydropterin/6-carboxytetrahydropterin synthase: J4859_03160.
- 4-Methyl-5-(2-phosphooxyethyl)thiazole + 4-Amino-5-hydroxymethyl-2-methylpyrimidine diphosphate => Thiamin monophosphate. 4-Amino-5-hydroxymethyl-2-methylpyrimidine diphosphate + 4-Methyl-5-(2-phosphooxyethyl)thiazole <=> Diphosphate + Thiamin monophosphate (R03223, EC 2.5.1.3). Catalysed by thiamine-phosphate pyrophosphorylase: thiE, J4859_06060.
- NAD+ => NADP+. ATP + NAD+ <=> ADP + NADP+ (R00104, EC 2.7.1.23). Catalysed by NAD+ kinase: J4859_06675.
- Dihydrofolate <=> Folate. Dihydrofolate + NAD+ <=> Folate + NADH + H+ (R02235, EC 1.5.1.3). Catalysed by dihydrofolate reductase: J4859_07855.
- Folate => Tetrahydrofolate. Tetrahydrofolate + 2 NAD+ <=> Folate + 2 NADH + 2 H+ (R00937, EC 1.5.1.3). Catalysed by dihydrofolate reductase: J4859_07855.
- Tetrahydrofolate <=> THF-L-glutamate. ATP + Tetrahydrofolate + L-Glutamate <=> ADP + Orthophosphate + THF-L-glutamate (R00942, EC 6.3.2.17). Catalysed by dihydrofolate synthase / folylpolyglutamate synthase: J4859_07695.
- Folate => Tetrahydrofolate. Tetrahydrofolate + 2 NADP+ <=> Folate + 2 NADPH + 2 H+ (R00940, EC 1.5.1.3). Catalysed by dihydrofolate reductase: J4859_07855.
- Dihydrofolate <=> Folate. Dihydrofolate + NADP+ <=> Folate + NADPH + H+ (R02236, EC 1.5.1.3). Catalysed by dihydrofolate reductase: J4859_07855.
- 4-Amino-5-hydroxymethyl-2-methylpyrimidine => 4-Amino-2-methyl-5-(phosphooxymethyl)pyrimidine. ATP + 4-Amino-5-hydroxymethyl-2-methylpyrimidine <=> ADP + 4-Amino-2-methyl-5-(phosphooxymethyl)pyrimidine (R03471, EC 2.7.1.49). Catalysed by hydroxymethylpyrimidine/phosphomethylpyrimidine kinase: thiD.
- 5-(2-Hydroxyethyl)-4-methylthiazole => 4-Methyl-5-(2-phosphooxyethyl)thiazole. ATP + 5-(2-Hydroxyethyl)-4-methylthiazole <=> ADP + 4-Methyl-5-(2-phosphooxyethyl)thiazole (R04448, EC 2.7.1.50). Catalysed by hydroxyethylthiazole kinase: thiM (J4859_04410), J4859_06045.
- Enzyme N6-(dihydrolipoyl)lysine <=> Enzyme N6-(lipoyl)lysine. Enzyme N6-(dihydrolipoyl)lysine + NAD+ <=> Enzyme N6-(lipoyl)lysine + NADH + H+ (R07618, EC 1.8.1.4). Catalysed by dihydrolipoyl dehydrogenase: lpdA (J4859_09280).
- Pyridoxal <=> Pyridoxal phosphate. ATP + Pyridoxal <=> ADP + Pyridoxal phosphate (R00174, EC 2.7.1.35). Catalysed by pyridoxine kinase: J4859_02830.
- L-Methionine => S-Adenosyl-L-methionine. Orthophosphate + Diphosphate + S-Adenosyl-L-methionine <=> ATP + L-Methionine + H2O (R00177, EC 2.5.1.6). Catalysed by S-adenosylmethionine synthetase: metK (J4859_07335).
- Nicotinate => Nicotinate D-ribonucleotide. Nicotinate D-ribonucleotide + Diphosphate + ADP + Orthophosphate <=> Nicotinate + 5-Phospho-alpha-D-ribose 1-diphosphate + ATP + H2O + H+ (R01724, EC 6.3.4.21). Catalysed by nicotinate phosphoribosyltransferase: J4859_08205.
- Pyridoxine <=> Pyridoxine phosphate. ATP + Pyridoxine <=> ADP + Pyridoxine phosphate (R01909, EC 2.7.1.35). Catalysed by pyridoxine kinase: J4859_02830.
- L-Cysteine => [Enzyme]-S-sulfanylcysteine. [Enzyme]-cysteine + L-Cysteine <=> [Enzyme]-S-sulfanylcysteine + L-Alanine (R07460, EC 2.8.1.7). Catalysed by cysteine desulfurase: J4859_09035, J4859_11485.
- Octanoic acid => [Lipoyl-carrier protein E2]-N6-octanoyl-L-lysine. ATP + Octanoic acid + Lipoyl-carrier protein E2 <=> [Lipoyl-carrier protein E2]-N6-octanoyl-L-lysine + AMP + Diphosphate (R12429, EC 6.3.1.20). Catalysed by lipoate---protein ligase: J4859_09275.
- 7,8-Dihydrobiopterin => Tetrahydrobiopterin. Tetrahydrobiopterin + NADP+ <=> 7,8-Dihydrobiopterin + NADPH + H+ (R11765, EC 1.5.1.3). Catalysed by dihydrofolate reductase: J4859_07855.
- THF-polyglutamate <=> THF-polyglutamate. ATP + THF-polyglutamate(n) + L-Glutamate <=> ADP + Orthophosphate + THF-polyglutamate(n+1) (R04241, EC 6.3.2.17). Catalysed by dihydrofolate synthase / folylpolyglutamate synthase: J4859_07695.

Modules complete in this genome
- NAD biosynthesis, aspartate => quinolinate => NAD (M00115)
- Coenzyme A biosynthesis, pantothenate => CoA (M00120)
- Pyridoxal phosphate biosynthesis, R5P + glyceraldehyde-3P + glutamine => pyridoxal-P (M00916)
